One subsystem of iJO1366 (DanniD3/REI601M_lokaverkefni), a genome-scale metabolic model of Escherichia coli str. K-12 substr. MG1655: 14 reactions and 15 genes.

- NADP+ + D-Serine <=> 2-Aminomalonate semialdehyde + H+ + NADPH in the cytosol. D-serine dehydrogenase, encoded by ydfG.
- NADP+ + L-Serine <=> 2-Aminomalonate semialdehyde + H+ + NADPH in the cytosol. L-serine dehydrogenase (EC 1.1.1.276), encoded by ydfG.
- ATP + (R)-Glycerate => D-Glycerate 2-phosphate + ADP + H+ in the cytosol. glycerate kinase (EC 2.7.1.31), encoded by garK.
- N-Methyltryptophan + H2O + O2 => Formaldehyde + Hydrogen peroxide + L-Tryptophan in the cytosol. N-methyltryptophan oxidase (EC 1.5.3.2), encoded by solA.
- 3-Phospho-D-glycerate + NAD+ => 3-Phosphohydroxypyruvate + H+ + NADH in the cytosol. phosphoglycerate dehydrogenase (EC 1.1.1.95), encoded by serA.
- 3-Phosphohydroxypyruvate + L-Glutamate => 2-Oxoglutarate + O-Phospho-L-serine in the cytosol. phosphoserine transaminase (EC 2.6.1.52), encoded by serC.
- H2O + O-Phospho-L-serine => Phosphate + L-Serine in the cytosol. phosphoserine phosphatase (L-serine) (EC 3.1.3.3), encoded by serB.
- L-Serine + 5,6,7,8-Tetrahydrofolate <=> Glycine + H2O + 5,10-Methylenetetrahydrofolate in the cytosol. glycine hydroxymethyltransferase, reversible (EC 2.1.2.1), encoded by glyA.
- Acetyl-CoA + Glycine <=> L-2-Amino-3-oxobutanoate + CoA in the cytosol. glycine C-acetyltransferase (EC 2.3.1.29), encoded by kbl.
- L-Serine => Ammonium + Pyruvate in the cytosol. L-serine deaminase (EC 4.3.1.17), encoded by tdcG or sdaA or sdaB or tnaA.
- H2O + O-Phospho-L-serine => Phosphate + L-Serine in the periplasm. phospho-L-serine phosphatase (periplasmic) (EC 3.1.3.3), encoded by aphA.
- H2O + O2 + Sarcosine => Formaldehyde + Glycine + Hydrogen peroxide in the cytosol. sarcosine oxidase (EC 1.5.3.1), encoded by solA.
- D-Serine => Ammonium + Pyruvate in the cytosol. D-serine deaminase (EC 4.3.1.18), encoded by dsdA.
- NAD+ + L-Threonine => L-2-Amino-3-oxobutanoate + H+ + NADH in the cytosol. L-threonine dehydrogenase (EC 1.1.1.103), encoded by tdh.

Subsystem: Glycine and Serine Metabolism